Nucleotide interconversion in Staphylococcus aureus subsp aureus 21331
Subsystem of AGORA2 Staphylococcus aureus subsp aureus 21331, a genome-scale metabolic model of Staphylococcus aureus subsp aureus 21331, version 2.01. It holds 67 reactions and 30 genes.

1. 2,3-Cyclic UMP 3-nucleotidohydrolase, EC 3.1.4.16
   2,3-cyclic UMP(1-) + Water => 3-UMP(2-) + proton  (cytosol)
   Genes: SA21331_RS12040 or SA21331_RS06305

2. 2,3-Cyclic CMP 3-nucleotidohydrolase, EC 3.1.4.16
   2,3-Cyclic CMP + Water => 3-cmp + proton  (cytosol)
   Genes: SA21331_RS12040 or SA21331_RS06305

3. 2,3-Cyclic AMP 3-nucleotidohydrolase, EC 3.1.4.16
   2,3-Cyclic AMP + Water => 3-AMP(2-) + proton  (cytosol)
   Genes: SA21331_RS12040 or SA21331_RS06305

4. 2,3-Cyclic GMP 3-nucleotidohydrolase, EC 3.1.4.16
   2,3-Cyclic GMP + Water => 3-GMP + proton  (cytosol)
   Genes: SA21331_RS12040 or SA21331_RS06305

5. Adenylate Kinase, EC 2.7.4.3
   AMP + ATP <=> 2 ADP  (cytosol)
   Genes: 904766.3.1359_17.peg

6. adenylate kinase (Inorganic triphosphate), EC 2.7.4.3
   AMP + triphosphate(5-) <=> ADP + Diphosphate  (cytosol)
   Genes: SA21331_RS10850

7. Adentylate Kinase (GTP), EC 2.7.4.10, 2.7.4.4
   AMP + GTP <=> ADP + GDP  (cytosol)
   Genes: 904766.3.1359_17.peg

8. Adenylate Cyclase, EC 4.6.1.1
   ATP => 3,5-cyclic AMP(1-) + Diphosphate  (cytosol)
   Genes: SA21331_RS15345 or SA21331_RS15345

9. ADPribose Diphosphatase, EC 3.6.1.13
   ADPribose + Water => AMP + 2 proton + alpha-D-Ribose 5-phosphate  (cytosol)
   Genes: SA21331_RS06380

10. 3, 5-Bisphosphate Nucleotidase, EC 3.1.3.7, 3.1.3.97
   Water + adenosine 3,5-bismonophosphate(4-) => AMP + hydrogenphosphate  (cytosol)

11. ATPcytidine 5-Phosphotransferase, EC 2.7.1.213, 2.7.1.48
   ATP + Cytidine => ADP + CMP + proton  (cytosol)
   Genes: SA21331_RS06915

12. cytidine kinase (GTP), EC 2.7.1.213, 2.7.1.48
   Cytidine + GTP => CMP + GDP + proton  (cytosol)
   Genes: SA21331_RS06915

13. Cytidylate Kinase (CMP), EC 2.7.4.14, 2.7.4.25
   ATP + CMP <=> ADP + CDP  (cytosol)
   Genes: SA21331_RS08355

14. adenylate kinase (CTP)
   AMP + CTP <=> ADP + CDP  (cytosol)
   Genes: 904766.3.1359_17.peg

15. Nucleoside-Diphosphate Kinase (ATP:CDP), EC 2.7.4.6
   ATP + CDP <=> ADP + CTP  (cytosol)
   Genes: SA21331_RS08310

16. ribonucleoside-triphosphate reductase (CTP), EC 1.17.4.2
   CTP + Reduced thioredoxin => dCTP + Water + Oxidized thioredoxin  (cytosol)
   Genes: SA21331_RS16165

17. adenylate kinase (dCTP)
   AMP + dCTP <=> ADP + dCDP  (cytosol)
   Genes: 904766.3.1359_17.peg

18. Cytidylate Kinase (dCMP), EC 2.7.4.13, 2.7.4.14, 2.7.4.25
   ATP + dCMP <=> ADP + dCDP  (cytosol)
   Genes: SA21331_RS08355

19. Nucleoside-Diphosphate Kinase (ATP:dCDP), EC 2.7.4.6
   ATP + dCDP <=> ADP + dCTP  (cytosol)
   Genes: SA21331_RS08310

20. Ribonucleoside-Diphosphate Reductase (CDP), EC 1.17.4.1
   CDP + Reduced thioredoxin => dCDP + Water + Oxidized thioredoxin  (cytosol)
   Genes: SA21331_RS04420 and SA21331_RS04415 and SA21331_RS04425

21. Deoxyuridine Kinase (ATP:Deoxyuridine), EC 2.7.1.145, 2.7.1.21
   ATP + Deoxyuridine => ADP + dUMP + proton  (cytosol)
   Genes: SA21331_RS13500

22. Thymidylate Synthase, EC 2.1.1.45
   dUMP + 5,10-Methylenetetrahydrofolate => 7,8-Dihydrofolate + dTMP  (cytosol)
   Genes: 904766.3.791_20.peg

23. DTMP Kinase, EC 2.7.4.12, 2.7.4.13, 2.7.4.9
   ATP + dTMP => ADP + dTDP  (cytosol)
   Genes: SA21331_RS10155

24. adenylate kinase (dTTP)
   AMP + dTTP <=> ADP + dTDP  (cytosol)
   Genes: 904766.3.1359_17.peg

25. Nucleoside-Diphosphate Kinase (ATP:dTDP), EC 2.7.4.6
   ATP + dTDP <=> ADP + dTTP  (cytosol)
   Genes: SA21331_RS08310

26. Deoxyuridine Phosphorylase, EC 2.4.2.1, 2.4.2.2, 2.4.2.3, 2.4.2.4
   Deoxyuridine + hydrogenphosphate <=> 2-Deoxy-D-ribose 1-phosphate + uracil  (cytosol)
   Genes: (SA21331_RS13400 or SA21331_RS12085) or SA21331_RS13415

27. Inosine hydrolase, EC 3.2.2.8
   Water + Inosine => Hypoxanthine + D-ribose  (cytosol)
   Genes: SA21331_RS11590

28. Nucleoside-Diphosphate Kinase (ATP:GDP), EC 2.7.4.6
   ATP + GDP <=> ADP + GTP  (cytosol)
   Genes: SA21331_RS08310

29. Nucleoside-Diphosphate Kinase (ATP:UDP), EC 2.7.4.6
   ATP + UDP <=> ADP + UTP  (cytosol)
   Genes: 904766.3.879_16.peg

30. CTP Synthase (NH3), EC 6.3.4.2
   ATP + Ammonium + UTP => ADP + CTP + 2 proton + hydrogenphosphate  (cytosol)
   Genes: SA21331_RS13460

31. UTPcytidine 5-phosphotransferase, EC 2.7.1.48
   Cytidine + UTP => CMP + proton + UDP  (cytosol)
   Genes: SA21331_RS06915

32. ribonucleoside-triphosphate reductase (UTP), EC 1.17.4.2
   Reduced thioredoxin + UTP => dUTP + Water + Oxidized thioredoxin  (cytosol)
   Genes: SA21331_RS16165

33. adenylate kinase (dUTP)
   AMP + dUTP <=> ADP + dUDP  (cytosol)
   Genes: 904766.3.1359_17.peg

34. Nucleoside-Diphosphate Kinase (ATP:dUDP), EC 2.7.4.6
   ATP + dUDP <=> ADP + dUTP  (cytosol)
   Genes: SA21331_RS08310

35. Uridine triphosphate:AMP phosphotransferase, EC 2.7.4.10
   AMP + UTP <=> ADP + UDP  (cytosol)
   Genes: 904766.3.1359_17.peg

36. 5-Nucleotidase (AMP), EC 3.1.3.5
   AMP + Water => Adenosine + hydrogenphosphate  (cytosol)
   Genes: SA21331_RS04795

37. Purine-Nucleoside Phosphorylase (Adenosine), EC 2.4.2.1
   Adenosine + hydrogenphosphate <=> Adenine + alpha-D-Ribose 1-phosphate  (cytosol)
   Genes: SA21331_RS12085 or SA21331_RS13400

38. Purine-Nucleoside Phosphorylase (Xanthosine), EC 2.4.2.-, 2.4.2.1
   hydrogenphosphate + xanthosine <=> alpha-D-Ribose 1-phosphate + Xanthine  (cytosol)
   Genes: SA21331_RS12085 or SA21331_RS13400

39. Ribonucleoside-Diphosphate Reductase (ADP), EC 1.17.4.1
   ADP + Reduced thioredoxin => dADP + Water + Oxidized thioredoxin  (cytosol)
   Genes: SA21331_RS04425 and SA21331_RS04420 and SA21331_RS04415

40. adenylate kinase (dATP)
   AMP + dATP <=> ADP + dADP  (cytosol)
   Genes: 904766.3.1359_17.peg

41. guanylate kinase (GMPdATP), EC 2.7.4.8
   dATP + GMP <=> dADP + GDP  (cytosol)
   Genes: SA21331_RS05410

42. Nucleoside-Diphosphate Kinase (ATP:dADP), EC 2.7.4.6
   ATP + dADP <=> ADP + dATP  (cytosol)
   Genes: SA21331_RS08310

43. ATP:AMP Phosphotransferase Ec:2.7.4.11
   ATP + dAMP(2-) <=> ADP + dADP  (cytosol)
   Genes: SA21331_RS10850

44. Ribonucleoside-Diphosphate Reductase (GDP), EC 1.17.4.1
   GDP + Reduced thioredoxin => dGDP + Water + Oxidized thioredoxin  (cytosol)
   Genes: SA21331_RS04415 and SA21331_RS04420 and SA21331_RS04425

45. adenylate kinase (dGTP)
   AMP + dGTP <=> ADP + dGDP  (cytosol)
   Genes: 904766.3.1359_17.peg

46. Deoxyguanylate Kinase (dGMP:ATP), EC 2.7.4.12, 2.7.4.13, 2.7.4.8
   ATP + dGMP <=> ADP + dGDP  (cytosol)
   Genes: SA21331_RS05410

47. Nucleoside-Diphosphate Kinase (ATP:dGDP), EC 2.7.4.6
   ATP + dGDP <=> ADP + dGTP  (cytosol)
   Genes: SA21331_RS08310

48. Ribonucleoside-Diphosphate Reductase (UDP), EC 1.17.4.1
   Reduced thioredoxin + UDP => dUDP + Water + Oxidized thioredoxin  (cytosol)
   Genes: SA21331_RS04425 and SA21331_RS04420 and SA21331_RS04415

49. ribonucleoside-triphosphate reductase (ATP), EC 1.17.4.2
   ATP + Reduced thioredoxin => dATP + Water + Oxidized thioredoxin  (cytosol)
   Genes: SA21331_RS16165

50. ribonucleoside-triphosphate reductase (GTP), EC 1.17.4.2
   GTP + Reduced thioredoxin => dGTP + Water + Oxidized thioredoxin  (cytosol)
   Genes: SA21331_RS16165

51. Thymidine Kinase (ATP:Thymidine), EC 2.7.1.145, 2.7.1.21
   ATP + Thymidine => ADP + dTMP + proton  (cytosol)
   Genes: SA21331_RS13500

52. uridylate kinase (UMP), EC 2.7.4.22
   ATP + UMP => ADP + UDP  (cytosol)

53. Adenylosuccinate Synthase, EC 6.3.4.4
   L-aspartate + GTP + IMP => N6-(1,2-Dicarboxyethyl)-AMP + GDP + 2 proton + hydrogenphosphate  (cytosol)
   Genes: 904766.3.177.peg

54. ITPcytidine 5-phosphotransferase, EC 2.7.4.14
   Cytidine + ITP(3-) => CMP + proton + IDP(3-)  (cytosol)
   Genes: SA21331_RS08355

55. Nucleoside-Diphosphate Kinase (ATP:IDP), EC 2.7.4.6
   ATP + IDP(3-) <=> ADP + ITP(3-)  (cytosol)
   Genes: SA21331_RS08310

56. Deoxyadenosine Kinase, EC 2.7.1.145, 2.7.1.74, 2.7.1.76
   ATP + 2-deoxyadenosine => ADP + dAMP(2-) + proton  (cytosol)
   Genes: (SA21331_RS09735 or SA21331_RS09740) and (SA21331_RS09740 or SA21331_RS09735)

57. 5-Nucleotidase (dAMP), EC 3.1.3.5, 3.1.3.89
   dAMP(2-) + Water => 2-deoxyadenosine + hydrogenphosphate  (cytosol)
   Genes: SA21331_RS04795

58. Guanylate Kinase (GMP:ATP), EC 2.7.4.8
   ATP + GMP <=> ADP + GDP  (cytosol)
   Genes: SA21331_RS05410

59. GMP Reductase, EC 1.7.1.7
   GMP + 2 proton + Nicotinamide adenine dinucleotide phosphate - reduced => IMP + Nicotinamide adenine dinucleotide phosphate + Ammonium  (cytosol)
   Genes: 904766.3.1079.peg

60. IMP Dehydrogenase, EC 1.1.1.205
   Water + IMP + Nicotinamide adenine dinucleotide => proton + Nicotinamide adenine dinucleotide - reduced + Xanthosine 5-phosphate  (cytosol)
   Genes: 904766.3.2118_21.peg

61. GMP Synthase, EC 6.3.5.2
   ATP + L-glutamine + Water + Xanthosine 5-phosphate => AMP + L-glutamate + GMP + 2 proton + Diphosphate  (cytosol)
   Genes: 904766.3.2119_17.peg

62. 5-Nucleotidase (GMP), EC 3.1.3.5
   GMP + Water => Guanosine + hydrogenphosphate  (cytosol)
   Genes: SA21331_RS04795

63. Guanosine ribohydrolase, EC 3.2.2.1
   Guanosine + Water => Guanine + D-ribose  (cytosol)
   Genes: SA21331_RS11590

64. 5-Nucleotidase (XMP), EC 3.1.3.5
   Water + Xanthosine 5-phosphate => hydrogenphosphate + xanthosine  (cytosol)
   Genes: SA21331_RS04795

65. Xanthosine hydrolase, EC 3.2.2.8
   Water + xanthosine => D-ribose + Xanthine  (cytosol)
   Genes: SA21331_RS11590

66. 5-Nucleotidase (dGMP), EC 3.1.3.5, 3.1.3.89
   dGMP + Water => Deoxyguanosine + hydrogenphosphate  (cytosol)
   Genes: SA21331_RS04795

67. ATP:Deoxyguanosine 5-Phosphotransferase, EC 2.7.1.113
   ATP + Deoxyguanosine => ADP + dGMP + proton  (cytosol)
   Genes: (SA21331_RS09740 or SA21331_RS09735) and (SA21331_RS09740 or SA21331_RS09735)